One subsystem of Path2Models BMID000000142243, a genome-scale metabolic model of Desulfitobacterium dichloroeliminans (strain LMG P-21439 / DCA1): 1 reaction and 3 genes.
The model assigns no subsystems; reactions are grouped by the KEGG pathway of their KEGG reaction, so a group may be only a fragment of its pathway. Arrows are two-way because the pipeline did not curate directions.

1. Acetyl-CoA:carbon-dioxide ligase (ADP-forming), EC 6.4.1.2
   H(+) + malonyl-CoA(5-) + ADP + phosphate ⇌ acetyl-CoA(4-) + ATP + bicarbonate  (intracellular)
   Genes: Desdi_1595 or Desdi_1596 or Desdi_2432

Subsystem: Tetracycline biosynthesis